Threonine and Lysine Metabolism in an organism or community that the file does not name
Subsystem of Model Exported from COBRA Toolbox (Apolinario8/UC_projeto), a genome-scale metabolic model of an organism or community that the file does not name. It holds 6 reactions and 5 genes.
The model file names no subsystems; reactions are grouped by the subsystem or pathway that their identifiers have in BiGG, VMH, KEGG or MetaCyc, so a group may be only a fragment of its pathway.

- ATP + L-Homoserine → ADP + H+ + O-Phospho-L-homoserine in the chloroplast. homoserine kinase (EC 2.7.1.39), encoded by COBRAProtein354.
- H2O + O-Phospho-L-homoserine → Phosphate + L-Threonine in the chloroplast. threonine synthase (EC 4.2.3.1), encoded by COBRAProtein361.
- L-Threonine ⇌ Acetaldehyde + Glycine in the chloroplast. threonine aldolase (EC 4.1.2.48, 4.1.2.5), no gene assigned.
- L-Aspartate + ATP → 4-Phospho-L-aspartate + ADP in the chloroplast. aspartate kinase (EC 2.7.2.4), encoded by COBRAProtein364.
- meso-2,6-Diaminoheptanedioate + H+ → CO2 + L-Lysine in the cytoplasm. diaminopimelate decarboxylase (EC 4.1.1.20), encoded by COBRAProtein426.
- L-Aspartate 4-semialdehyde + Pyruvate → 2,3-Dihydrodipicolinate + H+ + 2 H2O in the cytoplasm. dihydrodipicolinate synthase, encoded by COBRAProtein428.